Methionine and cysteine metabolism in Escherichia coli UTI89 UPEC
Subsystem of AGORA2 Escherichia coli UTI89 UPEC, a genome-scale metabolic model of Escherichia coli UTI89 UPEC, version 2.01. It holds 22 reactions and 21 genes.

- 5 Methyltetrahydropteroyltri L glutamate + S-Adenosyl-L-homocysteine + proton ⇌ S-Adenosyl-L-methionine + Tetrahydropteroyltri L glutamate in the cytosol. Methyltransferase (EC 2.1.1.-), encoded by 364106.8.peg.4285. MetaNetX MNXR29256.
- S-Adenosyl-L-homocysteine + Water ⇌ Adenine + S-Ribosyl-L-homocysteine in the cytosol. S-adenosylhomocysteine nucleosidase reversible (EC 3.2.2.9), encoded by 364106.8.peg.302. MetaNetX MNXR579.
- S-Ribosyl-L-homocysteine → 4,5-dihydroxy-2,3-pentanedione + L-homocysteine in the cytosol. S-ribosylhomocysteine cleavage enzyme (EC 4.4.1.21), encoded by 364106.8.peg.3033. MetaNetX MNXR4623.
- L-homocysteine + L-serine → L-cystathionine + Water in the cytosol. Cystathionine Beta-Synthase (EC 4.2.1.22), encoded by 364106.8.2754_5.peg or 364106.8.2760_7.peg. Rhea 10115; KEGG R01290; MetaNetX MNXR97019.
- L-cystathionine + Water → L-homocysteine + Ammonium + Pyruvate in the cytosol. cystathionine b-lyase (EC 4.4.1.8), encoded by 364106.8.3397_18.peg. MetaNetX MNXR93712.
- 5-Methyltetrahydrofolate + L-homocysteine → proton + L-methionine + 5,6,7,8-Tetrahydrofolate in the cytosol. Methionine Synthase (EC 2.1.1.13), encoded by 364106.8.4458.peg. Rhea 11175; KEGG R00946; MetaNetX MNXR101481.
- ATP + Water + L-methionine → S-Adenosyl-L-methionine + hydrogenphosphate + Diphosphate in the cytosol. Methionine Adenosyltransferase (EC 2.5.1.6), encoded by 364106.8.peg.3304. Rhea 21083; KEGG R00177; MetaNetX MNXR101407.
- L-Methionine Sulfoxide + Reduced thioredoxin ⇌ Water + L-methionine + Oxidized thioredoxin in the cytosol. L-methionine-S-oxide reductase, reversible (EC 1.8.4.13, 1.8.4.14), encoded by 364106.8.peg.4701. MetaNetX MNXR83306.
- O-Acetyl-L-serine + Reduced thioredoxin + thiosulfate(2-) ⇌ Acetate + L-cysteine + proton + Sulfite + Oxidized thioredoxin in the cytosol. cysteine synthase (Thiosulfate) (EC 2.5.1.47), encoded by 364106.8.peg.2754 or 364106.8.peg.2760. MetaNetX MNXR82091.
- L-cysteine + Water → Hydrogen sulfide + Ammonium + Pyruvate in the cytosol. Cysteine Desulfhydrase (EC 4.4.1.1), encoded by 364106.8.peg.3397. MetaNetX MNXR82085.
- O-Acetyl-L-serine + Hydrogen sulfide → Acetate + L-cysteine + proton in the cytosol. cysteine synthase (EC 2.5.1.47), encoded by 364106.8.2754_5.peg or 364106.8.2760_7.peg. MetaNetX MNXR30965.
- L-cysteine ⇌ D-Cysteine in the cytosol. Cysteine racemase, no gene assigned.
- D-Cysteine + Water ⇌ Hydrogen sulfide + Ammonium + Pyruvate in the cytosol. D-cysteine desulfhydrase, no gene assigned.
- Hydrogen sulfide + O-Succinyl-L-homoserine → proton + L-homocysteine + Succinate in the cytosol. O-succinylhomoserine lyase (H2S), irreversible (EC 4.2.99.9), encoded by 364106.8.peg.4413. MetaNetX MNXR32404.
- 5 Methyltetrahydropteroyltri L glutamate + L-homocysteine → L-methionine + Tetrahydropteroyltri L glutamate in the cytosol. 5 methyltetrahydropteroyltriglutamate homocysteine S methyltransferase (EC 2.1.1.14), encoded by 364106.8.4285_18.peg. MetaNetX MNXR7613.
- L-cysteine + O-Succinyl-L-homoserine ⇌ L-cystathionine + proton + Succinate in the cytosol. O-succinylhomoserine lyase reversible (EC 4.2.99.9), encoded by 364106.8.peg.4413. MetaNetX MNXR15065.
- O-Acetyl-L-homoserine + L-cysteine → Acetate + L-cystathionine + proton in the cytosol. O-Acetyl-L-homoserine succinate-lyase (adding cysteine) (EC 2.5.1.48), encoded by 364106.8.4413.peg. MetaNetX MNXR79604.
- L-homoserine + Succinyl-CoA → Coenzyme A + O-Succinyl-L-homoserine in the cytosol. homoserine O-succinyltransferase (EC 2.3.1.46), encoded by 364106.8.4453.peg. MetaNetX MNXR3051.
- Water + O-Succinyl-L-homoserine → 2-Oxobutanoate + proton + Ammonium + Succinate in the cytosol. O-succinylhomoserine lyase (elimination), encoded by 364106.8.peg.4413.
- Phosphoadenosine phosphosulfate + Reduced thioredoxin → 2 proton + adenosine 3,5-bismonophosphate(4-) + Sulfite + Oxidized thioredoxin in the cytosol. RE3009C, encoded by 364106.8.peg.3108. MetaNetX MNXR83571.
- Acetyl-CoA + L-serine → O-Acetyl-L-serine + Coenzyme A in the cytosol. Serine acetyltransferase (EC 2.3.1.30), encoded by 364106.8.4060_1.peg or 364106.8.480_4.peg. MetaNetX MNXR4808.
- L-serine → Ammonium + Pyruvate in the cytosol. L-Serine Ammonia-Lyase Ec:4.3.1.17, encoded by 364106.8.peg.2050 or 364106.8.peg.3147. MetaNetX MNXR84190.

Genes: 364106.8.peg.4285, 364106.8.peg.302, 364106.8.peg.3397, 364106.8.2754_5.peg, 364106.8.2760_7.peg, 364106.8.peg.2754, 364106.8.peg.2760, 364106.8.3397_18.peg, 364106.8.4453.peg, 364106.8.peg.3304, 364106.8.4413.peg, 364106.8.4458.peg, 364106.8.peg.4701, 364106.8.4285_18.peg, 364106.8.peg.3108, 364106.8.peg.3033, 364106.8.4060_1.peg, 364106.8.480_4.peg, 364106.8.peg.4413, 364106.8.peg.2050, 364106.8.peg.3147